# Lysine degradation - Mycobacterium intracellulare subsp. yongonense
KEGG pathway myo00310
Organism: Mycobacterium intracellulare subsp. yongonense (Prokaryotes > Bacteria > Actinomycetota > Mycobacterium)
The steps and any description are KEGG's general ones. This genome's genes are matched to them by orthology.
Class: Metabolism > Amino acid metabolism

## Reactions
5-Aminopentanoate <=> 5-Oxopentanoate. 5-Aminopentanoate + 2-Oxoglutarate <=> 5-Oxopentanoate + L-Glutamate (R02274, EC 2.6.1.48). Catalysed by 4-aminobutyrate aminotransferase / (S)-3-amino-2-methylpropionate transaminase / 5-aminovalerate transaminase: OEM_33190.
5-Oxopentanoate <=> Glutarate. 5-Oxopentanoate + NAD+ + H2O <=> Glutarate + NADH + H+ (R02401, EC 1.2.1.20). Catalysed by succinate-semialdehyde dehydrogenase / glutarate-semialdehyde dehydrogenase: OEM_48660, OEM_27470.
Glutaryl-CoA => Crotonoyl-CoA. Glutaryl-CoA + Electron-transferring flavoprotein <=> Crotonoyl-CoA + Reduced electron-transferring flavoprotein + CO2 (R02488, EC 1.3.8.6). Catalysed by glutaryl-CoA dehydrogenase: OEM_46880.
Crotonoyl-CoA => (S)-3-Hydroxybutanoyl-CoA. (S)-3-Hydroxybutanoyl-CoA <=> Crotonoyl-CoA + H2O (R03026, EC 4.2.1.17). Catalysed by enoyl-CoA hydratase: OEM_11110, OEM_15490, OEM_30780, OEM_37940; 3-hydroxyacyl-CoA dehydrogenase / enoyl-CoA hydratase / 3-hydroxybutyryl-CoA epimerase: OEM_08600.
(S)-3-Hydroxybutanoyl-CoA <=> Acetoacetyl-CoA. (S)-3-Hydroxybutanoyl-CoA + NAD+ <=> Acetoacetyl-CoA + NADH + H+ (R01975, EC 1.1.1.35). Catalysed by 3-hydroxyacyl-CoA dehydrogenase / enoyl-CoA hydratase / 3-hydroxybutyryl-CoA epimerase: OEM_08600.
Acetoacetyl-CoA => Acetyl-CoA. 2 Acetyl-CoA <=> CoA + Acetoacetyl-CoA (R00238, EC 2.3.1.9). Catalysed by acetyl-CoA C-acetyltransferase: OEM_48420, OEM_05190, OEM_05320, OEM_05530, OEM_14100, OEM_14380, OEM_11140, OEM_08590, OEM_09180, OEM_09630, OEM_25330, OEM_21200, OEM_38310, OEM_14620, OEM_26820.
L-2-Aminoadipate 6-semialdehyde <=> L-2-Aminoadipate (R13037). Catalysed by L-aminoadipate-semialdehyde dehydrogenase: OEM_41570.
Enzyme N6-(dihydrolipoyl)lysine => Enzyme N6-(lipoyl)lysine. Enzyme N6-(dihydrolipoyl)lysine + NAD+ <=> Enzyme N6-(lipoyl)lysine + NADH + H+ (R07618, EC 1.8.1.4). Catalysed by dihydrolipoyl dehydrogenase: OEM_45970.
4-Trimethylammoniobutanal => 4-Trimethylammoniobutanoate. 4-Trimethylammoniobutanal + NAD+ + H2O <=> 4-Trimethylammoniobutanoate + NADH + H+ (R03283, EC 1.2.1.3). Catalysed by aldehyde dehydrogenase (NAD+): OEM_48810, OEM_49910, OEM_50510, OEM_06140, OEM_16600, OEM_08170, OEM_11970, OEM_12640, OEM_16940, OEM_34260, OEM_27130, OEM_15090.
